A KEGG organism pathway
Organism: Trichosurus vulpecula (common brushtail) (Eukaryotes > Animals > Mammals > other Metatheria) (part 6 of 13)
Projected from a reference pathway through KEGG orthologs, so not all of it need apply to this organism.

## Reaction sequence 94 (genes listed for only part of it)
(11) 4alpha-Carboxy-5alpha-cholesta-8,24-dien-3beta-ol <=> Zymosterone. 4alpha-Carboxy-5alpha-cholesta-8,24-dien-3beta-ol + NADP+ <=> Zymosterone + NADPH + H+ + CO2 (R12404, EC 1.1.1.170). Catalysed by sterol-4alpha-carboxylate 3-dehydrogenase (decarboxylating): NSDHL.
(12) Zymosterone <=> Zymosterol. Zymosterone + NADPH + H+ <=> Zymosterol + NADP+ (R12405, EC 1.1.1.270). Catalysed by 17beta-estradiol 17-dehydrogenase / 3beta-hydroxysteroid 3-dehydrogenase: HSD17B7.
(13) Zymosterol <=> 5alpha-Cholest-8-en-3beta-ol. Zymosterol + NADPH + H+ <=> 5alpha-Cholest-8-en-3beta-ol + NADP+ (R07498, EC 1.3.1.72). Catalysed by Delta24-sterol reductase: DHCR24 (118846553).
(14) 5alpha-Cholest-8-en-3beta-ol <=> Lathosterol. Reaction R03353. No gene is listed for this step.
(15) Lathosterol <=> 7-Dehydrocholesterol. Lathosterol + 2 Ferrocytochrome b5 + Oxygen + 2 H+ <=> 7-Dehydrocholesterol + 2 Ferricytochrome b5 + 2 H2O (R07215, EC 1.14.19.20). Catalysed by Delta7-sterol 5-desaturase: SC5D (118836129).
(16) 7-Dehydrocholesterol <=> Cholesterol. Cholesterol + NAD+ <=> 7-Dehydrocholesterol + NADH + H+ (R01451, EC 1.3.1.21). Catalysed by 7-dehydrocholesterol reductase: DHCR7 (118853926). Alternatively: Cholesterol + NADP+ <=> 7-Dehydrocholesterol + NADPH + H+ (R01456, EC 1.3.1.21). Catalysed by 7-dehydrocholesterol reductase: DHCR7.

## Reaction sequence 95 (genes listed for only part of it)
(1) D-Ribulose 1,5-bisphosphate <=> 2-Phosphoglycolate + 3-Phospho-D-glycerate. Reaction R03140. No gene is listed for this step.
(2) 2-Phosphoglycolate <=> Glycolate. 2-Phosphoglycolate + H2O <=> Glycolate + Orthophosphate (R01334, EC 3.1.3.18). Catalysed by phosphoglycolate phosphatase: PGP (118831792).
(3) Glycolate + Oxygen <=> Glyoxylate + Hydrogen peroxide (R00475, EC 1.1.3.15). Catalysed by (S)-2-hydroxy-acid oxidase: HAO1 (118844911), HAO2 (118856491).
(4) Hydrogen peroxide => Oxygen. 2 Hydrogen peroxide <=> Oxygen + 2 H2O (R00009, EC 1.11.1.6). Catalysed by catalase: CAT (118853392).
(5) From the product of step 3: Glyoxylate + L-Glutamate <=> 2-Oxoglutarate + Glycine. Glycine + 2-Oxoglutarate <=> Glyoxylate + L-Glutamate (R00372, EC 2.6.1.44). Catalysed by alanine-glyoxylate transaminase / (R)-3-amino-2-methylpropionate-pyruvate transaminase: AGXT2 (118849226); alanine-glyoxylate transaminase / serine-glyoxylate transaminase / serine-pyruvate transaminase: AGXT (118845835).
  Alternative to step 5: Glyoxylate <=> Glycine. L-Alanine + Glyoxylate <=> Pyruvate + Glycine (R00369, EC 2.6.1.44). Catalysed by alanine-glyoxylate transaminase / (R)-3-amino-2-methylpropionate-pyruvate transaminase: AGXT2; alanine-glyoxylate transaminase / serine-glyoxylate transaminase / serine-pyruvate transaminase: AGXT.
(6) Glycine <=> L-Serine. Reaction R00945 (SHMT1, SHMT2), as in step 1 of reaction sequence 37.
(7) L-Serine + Glyoxylate <=> Hydroxypyruvate + Glycine (R00588, EC 2.6.1.45). Catalysed by alanine-glyoxylate transaminase / serine-glyoxylate transaminase / serine-pyruvate transaminase: AGXT.
(8) Hydroxypyruvate <=> D-Glycerate. D-Glycerate + NAD+ <=> Hydroxypyruvate + NADH + H+ (R01388, EC 1.1.1.81). Catalysed by glyoxylate/hydroxypyruvate reductase: GRHPR (118834121). Alternatively: D-Glycerate + NADP+ <=> Hydroxypyruvate + NADPH + H+ (R01392, EC 1.1.1.79, 1.1.1.81). Catalysed by glyoxylate/hydroxypyruvate reductase: GRHPR.
(9) D-Glycerate <=> 3-Phospho-D-glycerate. Reaction R01514. No gene is listed for this step.
(10) From the product of step 7: Glycine <=> Ammonia. Reaction R01221 (GLDC, DLD, AMT, 118834798, 118838383, 118842252, 118849985, 118857700), as in step 4 of reaction sequence 56.

## Reaction sequence 96 (genes listed for only part of it)
(1) GTP <=> Formamidopyrimidine nucleoside triphosphate. Reaction R00428 (GCH1), as in step 1 of reaction sequence 43.
(2) Formamidopyrimidine nucleoside triphosphate <=> 2,5-Diaminopyrimidine nucleoside triphosphate. Reaction R05046 (GCH1), as in step 2 of reaction sequence 43.
(3) 2,5-Diaminopyrimidine nucleoside triphosphate <=> 2,5-Diamino-6-(5'-triphosphoryl-3',4'-trihydroxy-2'-oxopentyl)-amino-4-oxopyrimidine. Reaction R05048 (GCH1), as in step 3 of reaction sequence 43.
(4) 2,5-Diamino-6-(5'-triphosphoryl-3',4'-trihydroxy-2'-oxopentyl)-amino-4-oxopyrimidine <=> 7,8-Dihydroneopterin 3'-triphosphate. Reaction R04639 (GCH1), as in step 4 of reaction sequence 43.
(5) 7,8-Dihydroneopterin 3'-triphosphate <=> Dihydroneopterin phosphate. Reaction R04638. No gene is listed for this step.
(6) Dihydroneopterin phosphate <=> 7,8-Dihydroneopterin. Reaction R04621. No gene is listed for this step.
  Alternative to steps 5-6: 7,8-Dihydroneopterin 3'-triphosphate <=> 7,8-Dihydroneopterin. 7,8-Dihydroneopterin 3'-triphosphate + 3 H2O <=> 7,8-Dihydroneopterin + 3 Orthophosphate (R04620, EC 3.1.3.1). Catalysed by alkaline phosphatase: 118857106.
(7) 7,8-Dihydroneopterin <=> 6-(Hydroxymethyl)-7,8-dihydropterin. Reaction R03504. No gene is listed for this step.
(8) 6-(Hydroxymethyl)-7,8-dihydropterin <=> 6-Hydroxymethyl-7,8-dihydropterin diphosphate. Reaction R03503. No gene is listed for this step.
(9) From the product of step 7: 6-(Hydroxymethyl)-7,8-dihydropterin <=> Dihydropteroate. Reaction R03066. No gene is listed for this step.
(10) From the product of step 8: 6-Hydroxymethyl-7,8-dihydropterin diphosphate <=> Dihydropteroate. Reaction R03067. No gene is listed for this step.
(11) Dihydropteroate <=> Dihydrofolate. ATP + Dihydropteroate + L-Glutamate <=> ADP + Orthophosphate + Dihydrofolate (R02237, EC 6.3.2.17). Catalysed by folylpolyglutamate synthase: FPGS (118844759).
(12) Dihydrofolate <=> Tetrahydrofolate. Tetrahydrofolate + NAD+ <=> Dihydrofolate + NADH + H+ (R00936, EC 1.5.1.3). Catalysed by dihydrofolate reductase: DHFR (118854262). Alternatively: Tetrahydrofolate + NADP+ <=> Dihydrofolate + NADPH + H+ (R00939, EC 1.5.1.3). Catalysed by dihydrofolate reductase: DHFR.

## Reaction sequence 97 (genes listed for only part of it)
(1) 1-Phosphatidyl-D-myo-inositol <=> (GlcNAc)1 (Ino-P)1. UDP-N-acetyl-D-glucosamine + 1-Phosphatidyl-D-myo-inositol <=> UDP + G00143 (R05916, EC 2.4.1.198). Catalysed by phosphatidylinositol N-acetylglucosaminyltransferase subunit A: PIGA (118839764); phosphatidylinositol N-acetylglucosaminyltransferase subunit H: PIGH (118828588); phosphatidylinositol N-acetylglucosaminyltransferase subunit C: PIGC (118845396); phosphatidylinositol N-acetylglucosaminyltransferase subunit Q: PIGQ (118831433); phosphatidylinositol N-acetylglucosaminyltransferase subunit P: PIGP (118838341); dolichol phosphate-mannose biosynthesis regulatory protein: DPM2 (118843292); phosphatidylinositol N-acetylglucosaminyltransferase subunit Y: PIGY (118852605).
(2) (GlcNAc)1 (Ino-P)1 <=> (GlcN)1 (Ino-P)1. G00143 + H2O <=> G00144 + Acetate (R05917, EC 3.5.1.89). Catalysed by N-acetylglucosaminylphosphatidylinositol deacetylase: PIGL (118858146).
(3) (GlcN)1 (Ino-P)1 <=> (GlcN)1 (Ino(acyl)-P)1. Reaction R05918. No gene is listed for this step.
(4) (GlcN)1 (Ino(acyl)-P)1 <=> (GlcN)1 (Ino(acyl)-P)1 (Man)1. Dolichyl phosphate D-mannose + G00145 <=> Dolichyl phosphate + G00146 (R05919, EC 2.4.1.-). Catalysed by GPI mannosyltransferase 1 subunit M: PIGM (118845712); GPI mannosyltransferase 1 subunit X: PIGX (118837911).
(5) (GlcN)1 (Ino(acyl)-P)1 (Man)1 <=> (GlcN)1 (Ino(acyl)-P)1 (Man)2. G00146 + Dolichyl phosphate D-mannose <=> G13128 + Dolichyl phosphate (R12350, EC 2.4.1.-). Catalysed by GPI mannosyltransferase 2: PIGV (118838796).
(6) (GlcN)1 (Ino(acyl)-P)1 (Man)2 <=> (GlcN)1 (Ino(acyl)-P)1 (Man)2 (EtN)1 (P)1. G13128 + Phosphatidylethanolamine <=> G00148 + 1,2-Diacyl-sn-glycerol (R12351, EC 2.7.-.-). Catalysed by GPI ethanolamine phosphate transferase 1: PIGN (118855298).
(7) (GlcN)1 (Ino(acyl)-P)1 (Man)2 (EtN)1 (P)1 <=> (GlcN)1 (Ino(acyl)-P)1 (Man)3 (EtN)1 (P)1. Dolichyl phosphate D-mannose + G00148 <=> Dolichyl phosphate + G00149 (R05922, EC 2.4.1.-). Catalysed by GPI mannosyltransferase 3: PIGB (118828190).
(8) (GlcN)1 (Ino(acyl)-P)1 (Man)3 (EtN)1 (P)1 <=> (GlcN)1 (Ino(acyl)-P)1 (Man)3 (EtN)2 (P)2. Phosphatidylethanolamine + G00149 <=> 1,2-Diacyl-sn-glycerol + G13044 (R08107, EC 2.7.-.-). Catalysed by GPI ethanolamine phosphate transferase 2/3 subunit F: PIGF (118840901); GPI ethanolamine phosphate transferase 3 subunit O: PIGO (118831815).
(9) (GlcN)1 (Ino(acyl)-P)1 (Man)3 (EtN)2 (P)2 <=> (GlcN)1 (Ino(acyl)-P)1 (Man)3 (EtN)3 (P)3. Phosphatidylethanolamine + G13044 <=> 1,2-Diacyl-sn-glycerol + G13152 (R12702, EC 2.7.-.-). Catalysed by GPI ethanolamine phosphate transferase 2/3 subunit F: PIGF; ethanolamine phosphate transferase 2 subunit G: PIGG (118855401).

## Reaction sequence 98
(1) L-Glutamine <=> Carbamoyl phosphate. 2 ATP + L-Glutamine + HCO3- + H2O <=> 2 ADP + Orthophosphate + L-Glutamate + Carbamoyl phosphate (R00575, EC 6.3.5.5). Catalysed by carbamoyl-phosphate synthase / aspartate carbamoyltransferase / dihydroorotase: CAD (118842377).
(2) Carbamoyl phosphate <=> N-Carbamoyl-L-aspartate. Carbamoyl phosphate + L-Aspartate <=> Orthophosphate + N-Carbamoyl-L-aspartate (R01397, EC 2.1.3.2). Catalysed by carbamoyl-phosphate synthase / aspartate carbamoyltransferase / dihydroorotase: CAD.
(3) N-Carbamoyl-L-aspartate <=> (S)-Dihydroorotate. (S)-Dihydroorotate + H2O <=> N-Carbamoyl-L-aspartate (R01993, EC 3.5.2.3). Catalysed by carbamoyl-phosphate synthase / aspartate carbamoyltransferase / dihydroorotase: CAD.
(4) (S)-Dihydroorotate <=> Orotate. (S)-Dihydroorotate + Quinone <=> Orotate + Hydroquinone (R01868, EC 1.3.5.2). Catalysed by dihydroorotate dehydrogenase: DHODH (118843710).
(5) Orotate + 5-Phospho-alpha-D-ribose 1-diphosphate <=> Orotidine 5'-phosphate. Orotidine 5'-phosphate + Diphosphate <=> Orotate + 5-Phospho-alpha-D-ribose 1-diphosphate (R01870, EC 2.4.2.10). Catalysed by uridine monophosphate synthetase: UMPS (118839194).
(6) Orotidine 5'-phosphate <=> UMP. Orotidine 5'-phosphate <=> UMP + CO2 (R00965, EC 4.1.1.23). Catalysed by uridine monophosphate synthetase: UMPS.

## Reaction sequence 99 (genes listed for only part of it)
(1) Propanoyl-CoA <=> Propenoyl-CoA. Electron-transferring flavoprotein + Propanoyl-CoA <=> Reduced electron-transferring flavoprotein + Propenoyl-CoA (R04432, EC 1.3.8.1). Catalysed by butyryl-CoA dehydrogenase: ACADS. Alternatively: Propanoyl-CoA + Oxygen <=> Propenoyl-CoA + Hydrogen peroxide (R12356, EC 1.3.3.6). Catalysed by acyl-CoA oxidase: ACOX1, ACOX3.
(2) Propenoyl-CoA <=> 3-Hydroxypropionyl-CoA. 3-Hydroxypropionyl-CoA <=> Propenoyl-CoA + H2O (R03045, EC 4.2.1.17). Catalysed by enoyl-CoA hydratase: ECHS1; enoyl-CoA hydratase / 3-hydroxyacyl-CoA dehydrogenase / 3,2-trans-enoyl-CoA isomerase: 118856415, 118856582; enoyl-CoA hydratase / long-chain 3-hydroxyacyl-CoA dehydrogenase: HADHA.
(3) 3-Hydroxypropionyl-CoA <=> 3-Hydroxypropanoate. 3-Hydroxypropanoate + CoA <=> 3-Hydroxypropionyl-CoA + H2O (R03158, EC 3.1.2.4). Catalysed by 3-hydroxyisobutyryl-CoA hydrolase: HIBCH (118838325).
(4) 3-Hydroxypropanoate <=> 3-Oxopropanoate. Reaction R01608. No gene is listed for this step.
(5) 3-Oxopropanoate <=> Acetyl-CoA. 3-Oxopropanoate + CoA + NAD+ <=> Acetyl-CoA + CO2 + NADH + H+ (R00705, EC 1.2.1.18, 1.2.1.27). Catalysed by malonate-semialdehyde dehydrogenase (acetylating) / methylmalonate-semialdehyde dehydrogenase: ALDH6A1 (118827955). Alternatively: 3-Oxopropanoate + CoA + NADP+ <=> Acetyl-CoA + CO2 + NADPH + H+ (R00706, EC 1.2.1.18). Catalysed by malonate-semialdehyde dehydrogenase (acetylating) / methylmalonate-semialdehyde dehydrogenase: ALDH6A1.

## Reaction sequence 100 (genes listed for only part of it)
(1) L-Glutamyl-tRNA(Glu) <=> (S)-4-Amino-5-oxopentanoate. Reaction R04109. No gene is listed for this step.
(2) (S)-4-Amino-5-oxopentanoate <=> 5-Aminolevulinate. Reaction R02272. No gene is listed for this step.
(3) 5-Aminolevulinate <=> Porphobilinogen. Reaction R00036 (ALAD), as in step 2 of reaction sequence 18.
(4) Porphobilinogen <=> Hydroxymethylbilane. Reaction R00084 (HMBS), as in step 3 of reaction sequence 18.
(5) Hydroxymethylbilane <=> Uroporphyrinogen III. Reaction R03165 (UROS), as in step 4 of reaction sequence 18.
(6) Uroporphyrinogen III <=> Coproporphyrinogen III. Reaction R03197 (UROD), as in step 5 of reaction sequence 18.
(7) Coproporphyrinogen III <=> Coproporphyrin III. Coproporphyrinogen III + 3 Oxygen <=> Coproporphyrin III + 3 Hydrogen peroxide (R04178, EC 1.3.3.15). Catalysed by protoporphyrinogen/coproporphyrinogen III oxidase: PPOX.
(8) Coproporphyrin III <=> Fe-coproporphyrin III. Fe-coproporphyrin III + 2 H+ <=> Coproporphyrin III + Fe2+ (R11329, EC 4.99.1.9). Catalysed by protoporphyrin/coproporphyrin ferrochelatase: FECH.
(9) Fe-coproporphyrin III <=> Heme. Reaction R11522. No gene is listed for this step.

## Reaction sequence 101 (genes listed for only part of it)
(1) [Protein]-L-serine + UDP-N-acetyl-D-galactosamine <=> Tn antigen. UDP-N-acetyl-D-galactosamine + [Protein]-L-serine <=> UDP + Tn antigen (R05907, EC 2.4.1.41). Catalysed by polypeptide N-acetylgalactosaminyltransferase: GALNT16 (118830091), GALNT12 (118831674), GALNT5 (118835738), GALNT3 (118838285), GALNT13 (118840461), GALNT14 (118843306), GALNT10 (118844855), GALNT2 (118846576), GALNT15 (118849776), GALNT4 (118850451), 118851157, 118851158, 118851160, 118851965, GALNT11 (118852182), GALNTL6 (118853314), GALNT18 (118853697), GALNT1 (118854763), GALNT7 (118855266), GALNT9 (118857246), GALNT17 (118857459).
(2) Tn antigen <=> Thomsen-Friedenreich antigen. UDP-D-galactose + Tn antigen <=> UDP + Thomsen-Friedenreich antigen (R05908, EC 2.4.1.122). Catalysed by glycoprotein-N-acetylgalactosamine 3-beta-galactosyltransferase: C1GALT1 (118850761); C1GALT1-specific chaperone 1: C1GALT1C1 (118832866).
(3) Thomsen-Friedenreich antigen <=> (Gal)1 (GalNAc)1 (GlcNAc)1 (Ser/Thr)1. UDP-N-acetyl-D-glucosamine + Thomsen-Friedenreich antigen <=> UDP + G00025 (R05912, EC 2.4.1.102). Catalysed by beta-1,3-galactosyl-O-glycosyl-glycoprotein beta-1,6-N-acetylglucosaminyltransferase: GCNT1 (118831898); N-acetylglucosaminyltransferase 3, mucin type: GCNT3 (118830305); beta-1,6-N-acetylglucosaminyltransferase 4: GCNT4 (118858518).
(4) From the product of step 1: Tn antigen <=> (GalNAc)1 (GlcNAc)1 (Ser/Thr)1. Reaction R05909. No gene is listed for this step.
(5) (GalNAc)1 (GlcNAc)1 (Ser/Thr)1 <=> (GalNAc)1 (GlcNAc)2 (Ser/Thr)1. UDP-N-acetyl-D-glucosamine + G00028 <=> UDP + G00029 (R05915, EC 2.4.1.148). Catalysed by N-acetylglucosaminyltransferase 3, mucin type: GCNT3.
(6) From the product of step 1: Tn antigen <=> (GalNAc)1 (GlcNAc)1 (Ser/Thr)1. UDP-N-acetyl-D-glucosamine + Tn antigen <=> UDP + G00031 (R05910, EC 2.4.1.102). Catalysed by beta-1,3-galactosyl-O-glycosyl-glycoprotein beta-1,6-N-acetylglucosaminyltransferase: GCNT1.

## Reaction sequence 102 (genes listed for only part of it)
(1) L-Tyrosine <=> 3-(4-Hydroxyphenyl)pyruvate. L-Tyrosine + 2-Oxoglutarate <=> 3-(4-Hydroxyphenyl)pyruvate + L-Glutamate (R00734, EC 2.6.1.1, 2.6.1.5). Catalysed by tyrosine aminotransferase: TAT; aspartate aminotransferase, cytoplasmic: GOT1 (118828188), GOT1L1 (118844765); aspartate aminotransferase, mitochondrial: GOT2 (118842562), 118855390. Alternatively: L-Tyrosine + H2O + Oxygen <=> 3-(4-Hydroxyphenyl)pyruvate + Ammonia + Hydrogen peroxide (R00729, EC 1.4.3.2). Catalysed by L-amino-acid oxidase: 118835483, IL4I1 (118836277), 118836462, 118857902.
(2) 3-(4-Hydroxyphenyl)pyruvate <=> Homogentisate. Reaction R02521. No gene is listed for this step.
(3) Homogentisate <=> 4-Maleylacetoacetate. Homogentisate + Oxygen <=> 4-Maleylacetoacetate (R02519, EC 1.13.11.5). Catalysed by homogentisate 1,2-dioxygenase: HGD (118837616).
(4) 4-Maleylacetoacetate <=> 4-Fumarylacetoacetate (R03181, EC 5.2.1.2). Catalysed by maleylacetoacetate isomerase: GSTZ1 (118828663).
(5) 4-Fumarylacetoacetate <=> Acetoacetate + Fumarate. Acetoacetate + Fumarate <=> 4-Fumarylacetoacetate + H2O (R01364, EC 3.7.1.2). Catalysed by fumarylacetoacetase: FAH (118828145).

## Reaction sequence 103
(1) Octanoyl-[acp] <=> [Lipoyl-carrier protein E2]-N6-octanoyl-L-lysine. Octanoyl-[acp] + Lipoyl-carrier protein E2 <=> [Lipoyl-carrier protein E2]-N6-octanoyl-L-lysine + Acyl-carrier protein (R12427, EC 2.3.1.181). Catalysed by lipoyltransferase 1: LIPT1.
(2) [Lipoyl-carrier protein E2]-N6-octanoyl-L-lysine <=> Enzyme N6-(dihydrolipoyl)lysine. [Lipoyl-carrier protein E2]-N6-octanoyl-L-lysine + [Fe-S] cluster scaffold protein carrying a [4Fe-4S]2+ cluster + 2 S-Adenosyl-L-methionine + 2 Reduced [2Fe-2S] ferredoxin + 8 H+ <=> Enzyme N6-(dihydrolipoyl)lysine + [Fe-S] cluster scaffold protein + 2 Hydrogen sulfide + 4 Fe2+ + 2 L-Methionine + 2 5'-Deoxyadenosine + 2 Oxidized [2Fe-2S] ferredoxin (R12423, EC 2.8.1.8). Catalysed by lipoyl synthase: LIAS.
(3) From the substrate of step 1: Octanoyl-[acp] <=> [Glycine cleavage system H]-N6-octanoyl-L-lysine. Reaction R12428 (LIPT2), as in step 1 of reaction sequence 81.
(4) [Glycine cleavage system H]-N6-octanoyl-L-lysine <=> Dihydrolipoylprotein. Reaction R12424 (LIAS), as in step 2 of reaction sequence 81.

## Reaction sequence 104 (genes listed for only part of it)
(1) Betaine <=> N,N-Dimethylglycine. Reaction R13016. No gene is listed for this step.
(2) N,N-Dimethylglycine <=> Sarcosine. Reaction R01565 (DMGDH), as in step 2 of reaction sequence 82.
(3) Sarcosine <=> Glycine. Sarcosine + H2O + Oxygen <=> Glycine + Formaldehyde + Hydrogen peroxide (R00610, EC 1.5.3.1). Catalysed by sarcosine oxidase / L-pipecolate oxidase: PIPOX (118856655).
(4) Glycine <=> L-Serine. Reaction R00945 (SHMT1, SHMT2), as in step 1 of reaction sequence 37.
(5) L-Serine <=> Pyruvate. L-Serine <=> Pyruvate + Ammonia (R00220, EC 4.3.1.17, 4.3.1.19). Catalysed by threonine dehydratase: 118827821; L-serine/L-threonine ammonia-lyase: SDS (118833561), SDSL (118843602).

## Reaction sequence 105 (genes listed for only part of it)
(1) Progesterone <=> 11-Deoxycorticosterone. Progesterone + [Reduced NADPH---hemoprotein reductase] + Oxygen <=> 11-Deoxycorticosterone + [Oxidized NADPH---hemoprotein reductase] + H2O (R02213, EC 1.14.14.16). Catalysed by steroid 21-monooxygenase: 118857989.
(2) 11-Deoxycorticosterone <=> Corticosterone. 11-Deoxycorticosterone + 2 Reduced ferredoxin + Oxygen + 2 H+ <=> Corticosterone + 2 Oxidized ferredoxin + H2O (R03851, EC 1.14.15.4). Catalysed by steroid 11beta-monooxygenase: 118833874.
(3) Corticosterone <=> 18-Hydroxycorticosterone. Reaction R03262. No gene is listed for this step.
(4) 18-Hydroxycorticosterone <=> Aldosterone. Reaction R03263. No gene is listed for this step.

## Reaction sequence 106 (genes listed for only part of it)
(1) Phosphatidate <=> CDP-diacylglycerol. CTP + Phosphatidate <=> Diphosphate + CDP-diacylglycerol (R01799, EC 2.7.7.41). Catalysed by phosphatidate cytidylyltransferase: CDS2 (118842994), CDS1 (118854317).
(2) CDP-diacylglycerol <=> Phosphatidylserine. Reaction R01800. No gene is listed for this step.
(3) Phosphatidylserine <=> Phosphatidylethanolamine. Phosphatidylserine <=> Phosphatidylethanolamine + CO2 (R02055, EC 4.1.1.65). Catalysed by phosphatidylserine decarboxylase: PISD (118851743).

## Further reactions
  Obtusifoliol <=> 4alpha-Methyl-5alpha-ergosta-8,14,24(28)-trien-3beta-ol. Obtusifoliol + 3 [Reduced NADPH---hemoprotein reductase] + 3 Oxygen <=> 4alpha-Methyl-5alpha-ergosta-8,14,24(28)-trien-3beta-ol + Formate + 3 [Oxidized NADPH---hemoprotein reductase] + 4 H2O (R05731, EC 1.14.14.154). Catalysed by sterol 14alpha-demethylase: 118849983.
  4alpha-Methyl-5alpha-ergosta-8,14,24(28)-trien-3beta-ol <=> 4alpha-Methylfecosterol. 4alpha-Methyl-5alpha-ergosta-8,14,24(28)-trien-3beta-ol + NADPH + H+ <=> 4alpha-Methylfecosterol + NADP+ (R07483, EC 1.3.1.70). Catalysed by Delta14-sterol reductase: TM7SF2.
  Delta7-Avenasterol <=> 5-Dehydroavenasterol. Delta7-Avenasterol + 2 Ferrocytochrome b5 + Oxygen + 2 H+ <=> 5-Dehydroavenasterol + 2 Ferricytochrome b5 + 2 H2O (R07486, EC 1.14.19.20). Catalysed by Delta7-sterol 5-desaturase: SC5D.
  5-Dehydroavenasterol <=> Isofucosterol (R07487, EC 1.3.1.21). Catalysed by 7-dehydrocholesterol reductase: DHCR7.
  Isofucosterol <=> beta-Sitosterol. Isofucosterol + NADPH + H+ <=> beta-Sitosterol + NADP+ (R07488, EC 1.3.1.-). Catalysed by Delta24-sterol reductase: DHCR24.
  Episterol <=> 5-Dehydroepisterol. Episterol + 2 Ferrocytochrome b5 + Oxygen + 2 H+ <=> 5-Dehydroepisterol + 2 Ferricytochrome b5 + 2 H2O (R07491, EC 1.14.19.20). Catalysed by Delta7-sterol 5-desaturase: SC5D.
  5-Dehydroepisterol <=> 24-Methylenecholesterol (R07492, EC 1.3.1.21). Catalysed by 7-dehydrocholesterol reductase: DHCR7.
  24-Methylenecholesterol <=> Campesterol. 24-Methylenecholesterol + NADPH + H+ <=> Campesterol + NADP+ (R07493, EC 1.3.1.-). Catalysed by Delta24-sterol reductase: DHCR24.
  (3S)-Citramalyl-CoA <=> Acetyl-CoA + Pyruvate (R00237, EC 4.1.3.25). Catalysed by (S)-citramalyl-CoA lyase: CLYBL (118848196).
  OPC8-CoA <=> trans-2-Enoyl-OPC8-CoA. OPC8-CoA + FAD <=> trans-2-Enoyl-OPC8-CoA + FADH2 (R07888, EC 1.3.3.6). Catalysed by acyl-CoA oxidase: ACOX1, ACOX3.
  3-Oxo-OPC8-CoA <=> OPC6-CoA. OPC6-CoA + Acetyl-CoA <=> CoA + 3-Oxo-OPC8-CoA (R07891, EC 2.3.1.16). Catalysed by acetyl-CoA acyltransferase 1: ACAA1.
  OPC6-CoA <=> trans-2-Enoyl-OPC6-CoA. OPC6-CoA + FAD <=> trans-2-Enoyl-OPC6-CoA + FADH2 (R07892, EC 1.3.3.6). Catalysed by acyl-CoA oxidase: ACOX1, ACOX3.
  3-Oxo-OPC6-CoA <=> OPC4-CoA. OPC4-CoA + Acetyl-CoA <=> CoA + 3-Oxo-OPC6-CoA (R07895, EC 2.3.1.16). Catalysed by acetyl-CoA acyltransferase 1: ACAA1.
  OPC4-CoA <=> trans-2-Enoyl-OPC4-CoA. OPC4-CoA + FAD <=> trans-2-Enoyl-OPC4-CoA + FADH2 (R07896, EC 1.3.3.6). Catalysed by acyl-CoA oxidase: ACOX1, ACOX3.
  3-Oxo-OPC4-CoA <=> (+)-7-Isojasmonic acid CoA. (+)-7-Isojasmonic acid CoA + Acetyl-CoA <=> CoA + 3-Oxo-OPC4-CoA (R07899, EC 2.3.1.16). Catalysed by acetyl-CoA acyltransferase 1: ACAA1.
  Pyruvate <=> Oxaloacetate. ATP + Pyruvate + HCO3- <=> ADP + Orthophosphate + Oxaloacetate (R00344, EC 6.4.1.1). Catalysed by pyruvate carboxylase: PC (118853134).
  Citrate <=> Acetyl-CoA. ATP + Citrate + CoA <=> ADP + Orthophosphate + Acetyl-CoA + Oxaloacetate (R00352, EC 2.3.3.8). Catalysed by ATP citrate (pro-S)-lyase: ACLY (118846259).
  (2S)-Ethylmalonyl-CoA <=> (2R)-Ethylmalonyl-CoA (R09979, EC 5.1.99.1). Catalysed by methylmalonyl-CoA/ethylmalonyl-CoA epimerase: MCEE.
  2-Oxoglutarate <=> L-Glutamate. L-Glutamate + NADP+ + H2O <=> 2-Oxoglutarate + Ammonia + NADPH + H+ (R00248, EC 1.4.1.3). Catalysed by glutamate dehydrogenase (NAD(P)+): GLUD1 (118828292).
  3-Methyl-2-oxobutanoic acid <=> L-Valine. L-Valine + 2-Oxoglutarate <=> 3-Methyl-2-oxobutanoic acid + L-Glutamate (R01214, EC 2.6.1.42). Catalysed by branched-chain amino acid aminotransferase: BCAT2, BCAT1.
  (S)-3-Methyl-2-oxopentanoic acid <=> L-Isoleucine. L-Isoleucine + 2-Oxoglutarate <=> (S)-3-Methyl-2-oxopentanoic acid + L-Glutamate (R02199, EC 2.6.1.42). Catalysed by branched-chain amino acid aminotransferase: BCAT2, BCAT1.
  D-Glycerate <=> 2-Phospho-D-glycerate. D-Glycerate + ATP <=> 2-Phospho-D-glycerate + ADP (R08572, EC 2.7.1.165). Catalysed by glycerate 2-kinase: GLYCTK (118831214).
  alpha-D-Glucose 6-phosphate <=> beta-D-Glucose 6-phosphate (R02739, EC 5.3.1.9). Catalysed by glucose-6-phosphate isomerase: GPI, 118853624.
  L-Glutamate <=> L-Glutamyl-tRNA(Glu). tRNA(Glu) + L-Glutamate + ATP <=> L-Glutamyl-tRNA(Glu) + Diphosphate + AMP (R05578, EC 6.1.1.17). Catalysed by glutamyl-tRNA synthetase: EARS2 (118830687); bifunctional glutamyl/prolyl-tRNA synthetase: EPRS1 (118846066).
  Malonyl-[acp] methyl ester <=> 3-Ketoglutaryl-[acp] methyl ester. Malonyl-[acp] methyl ester + Malonyl-[acyl-carrier protein] <=> 3-Ketoglutaryl-[acp] methyl ester + CO2 + Acyl-carrier protein (R10115, EC 2.3.1.179). Catalysed by 3-oxoacyl-[acyl-carrier-protein] synthase II: OXSM.
  Glutaryl-[acp] methyl ester <=> 3-Ketopimeloyl-[acp] methyl ester. Glutaryl-[acp] methyl ester + Malonyl-[acyl-carrier protein] <=> 3-Ketopimeloyl-[acp] methyl ester + CO2 + Acyl-carrier protein (R10119, EC 2.3.1.179). Catalysed by 3-oxoacyl-[acyl-carrier-protein] synthase II: OXSM.
  Dodecanoyl-[acyl-carrier protein] <=> Dodecanoic acid. Dodecanoyl-[acyl-carrier protein] + H2O <=> Acyl-carrier protein + Dodecanoic acid (R04014, EC 3.1.2.21). Catalysed by medium-chain acyl-[acyl-carrier-protein] hydrolase: OLAH (118850879).
  Uridine <=> alpha-D-Ribose 1-phosphate. Uridine + Orthophosphate <=> Uracil + alpha-D-Ribose 1-phosphate (R01876, EC 2.4.2.3). Catalysed by uridine phosphorylase: UPP1 (118831580), UPP2 (118837933), 118856069.
  Riboflavin <=> FMN. ATP + Riboflavin <=> ADP + FMN (R00549, EC 2.7.1.26). Catalysed by riboflavin kinase: RFK (118833696).
  FMN <=> FAD. ATP + FMN <=> Diphosphate + FAD (R00161, EC 2.7.7.2). Catalysed by FAD synthetase: FLAD1 (118846055).
  5-Methoxy-2-methyl-3-(all-trans-polyprenyl)benzene-1,4-diol <=> 3-Demethylubiquinol. 5-Methoxy-2-methyl-3-(all-trans-polyprenyl)benzene-1,4-diol + Reduced acceptor + Oxygen <=> 3-Demethylubiquinol + Acceptor + H2O (R12067, EC 1.14.99.60). Catalysed by 3-demethoxyubiquinol 3-hydroxylase: 118833842, COQ7.
  L-Cystathionine <=> L-Homocysteine. L-Cystathionine + H2O <=> L-Homocysteine + Ammonia + Pyruvate (R01286, EC 4.4.1.13). Catalysed by kynurenine---oxoglutarate transaminase / cysteine-S-conjugate beta-lyase / glutamine---phenylpyruvate transaminase: KYAT1 (118843507), KYAT3 (118847645).
  L-Homocysteine <=> L-Methionine. 5-Methyltetrahydrofolate + L-Homocysteine <=> Tetrahydrofolate + L-Methionine (R00946, EC 2.1.1.13). Catalysed by 5-methyltetrahydrofolate--homocysteine methyltransferase: MTR (118847697).
  Cob(II)yrinate a,c diamide <=> Adenosyl cobyrinate a,c diamide. 2 ATP + 2 Cob(II)yrinate a,c diamide + [Reduced NADPH---hemoprotein reductase] <=> 2 Triphosphate + 2 Adenosyl cobyrinate a,c diamide + [Oxidized NADPH---hemoprotein reductase] (R12184, EC 2.5.1.17). Catalysed by cob(I)alamin adenosyltransferase: MMAB (118851982).
  5-Carboxy-2-pentenoyl-CoA <=> (3S)-3-Hydroxyadipyl-CoA. 5-Carboxy-2-pentenoyl-CoA + H2O <=> (3S)-3-Hydroxyadipyl-CoA (R06942, EC 4.2.1.17). Catalysed by enoyl-CoA hydratase: ECHS1; enoyl-CoA hydratase / 3-hydroxyacyl-CoA dehydrogenase / 3,2-trans-enoyl-CoA isomerase: 118856415, 118856582; enoyl-CoA hydratase / long-chain 3-hydroxyacyl-CoA dehydrogenase: HADHA.
  (3S)-3-Hydroxyadipyl-CoA <=> 3-Oxoadipyl-CoA. (3S)-3-Hydroxyadipyl-CoA + NAD+ <=> 3-Oxoadipyl-CoA + NADH + H+ (R06941, EC 1.1.1.35). Catalysed by 3-hydroxyacyl-CoA dehydrogenase: HADH; enoyl-CoA hydratase / 3-hydroxyacyl-CoA dehydrogenase / 3,2-trans-enoyl-CoA isomerase: 118856415, 118856582.
  D-Fructose 6-phosphate <=> D-Mannose 6-phosphate. D-Mannose 6-phosphate <=> D-Fructose 6-phosphate (R00772, EC 5.3.1.8). Catalysed by mannose-6-phosphate isomerase: MPI (118828083).
  L-Galactose <=> L-Galactono-1,4-lactone. L-Galactose + NAD+ <=> L-Galactono-1,4-lactone + NADH + H+ (R07675, EC 1.1.1.122). Catalysed by D-threo-aldose 1-dehydrogenase: HSD17B14 (118839769).
  Oxaloacetate <=> L-Aspartate. L-Aspartate + 2-Oxoglutarate <=> Oxaloacetate + L-Glutamate (R00355, EC 2.6.1.1). Catalysed by aspartate aminotransferase, cytoplasmic: GOT1, GOT1L1; aspartate aminotransferase, mitochondrial: GOT2, 118855390.
  Pyruvate <=> L-Alanine. L-Alanine + 2-Oxoglutarate <=> Pyruvate + L-Glutamate (R00258, EC 2.6.1.2). Catalysed by alanine transaminase: GPT2 (118841494), 118843376, GPT (118843389).
  L-Glutamate <=> N-Acetyl-L-glutamate. Acetyl-CoA + L-Glutamate <=> CoA + N-Acetyl-L-glutamate (R00259, EC 2.3.1.1). Catalysed by N-acetylglutamate synthase: NAGS (118845728).
  7,8-Dihydroneopterin 3'-triphosphate <=> 6-Carboxy-5,6,7,8-tetrahydropterin. 7,8-Dihydroneopterin 3'-triphosphate + H2O <=> 6-Carboxy-5,6,7,8-tetrahydropterin + Acetaldehyde + Triphosphate (R09959, EC 4.1.2.50). Catalysed by 6-pyruvoyltetrahydropterin/6-carboxytetrahydropterin synthase: PTS.
  Acetate <=> Acetyl-CoA. ATP + Acetate + CoA <=> AMP + Diphosphate + Acetyl-CoA (R00235, EC 6.2.1.1). Catalysed by acetyl-CoA synthetase: ACSS2 (118841856), ACSS1 (118844314).
  2-Oxo-3-hydroxy-4-phosphobutanoate <=> O-Phospho-4-hydroxy-L-threonine. O-Phospho-4-hydroxy-L-threonine + 2-Oxoglutarate <=> 2-Oxo-3-hydroxy-4-phosphobutanoate + L-Glutamate (R05085, EC 2.6.1.52). Catalysed by phosphoserine aminotransferase: PSAT1.
  Pyridoxine phosphate <=> Pyridoxal phosphate. Pyridoxine phosphate + Oxygen <=> Hydrogen peroxide + Pyridoxal phosphate (R00278, EC 1.4.3.5). Catalysed by pyridoxamine 5'-phosphate oxidase: PNPO (118848031).
  Thiamin monophosphate <=> Thiamine. Thiamin monophosphate + H2O <=> Thiamine + Orthophosphate (R02135, EC 3.1.3.1, 3.1.3.2). Catalysed by alkaline phosphatase: 118857106; low molecular weight phosphotyrosine protein phosphatase: 118829019, 118831745, ACP1 (118840948), 118848553, 118848861, 118858078.
  Thiamine <=> Thiamin diphosphate. ATP + Thiamine <=> AMP + Thiamin diphosphate (R00619, EC 2.7.6.2). Catalysed by thiamine pyrophosphokinase: 118850966.
  L-Tryptophan <=> Tryptamine. L-Tryptophan <=> Tryptamine + CO2 (R00685, EC 4.1.1.105, 4.1.1.28). Catalysed by aromatic-L-amino-acid/L-tryptophan decarboxylase: DDC.
  2-trans,6-trans-Farnesal <=> Farnesoic acid. 2-trans,6-trans-Farnesal + NAD+ + H2O <=> Farnesoic acid + NADH + H+ (R08146, EC 1.2.1.3). Catalysed by aldehyde dehydrogenase (NAD+): ALDH1B1, ALDH16A1, ALDH2, ALDH3A2.
  Pregnenolone <=> Progesterone. Pregnenolone + NAD+ <=> Progesterone + NADH + H+ (R02216, EC 1.1.1.145, 5.3.3.1). Catalysed by 3beta-hydroxy-Delta5-steroid dehydrogenase / steroid Delta-isomerase: HSD3B2.
  L-Threonine <=> 2-Oxobutanoate. L-Threonine <=> 2-Oxobutanoate + Ammonia (R00996, EC 4.3.1.19). Catalysed by threonine dehydratase: 118827821; L-serine/L-threonine ammonia-lyase: SDS, SDSL.

The pathway described above: Metabolic pathways - Trichosurus vulpecula (common brushtail)
KEGG pathway tvp01100
